Cardiolipin Biosynthesis CL(18:2(9Z,12Z)/20:0/20:0/20:3(5Z,8Z,11Z)) (SMP0085362, PW086380)

Organism: Caenorhabditis elegans
Category: Metabolite Pathway / Metabolic

Description
Cardiolipin (CL) is an important component of the inner mitochondrial membrane where it constitutes about 20% of the total lipid composition. It is essential for the optimal function of numerous enzymes that are involved in mitochondrial energy metabolism (Wikipedia). Cardiolipin biosynthesis occurs mainly in the mitochondria, but there also exists an alternative synthesis route for CDP-diacylglycerol that takes place in the endoplasmic reticulum. This second route may supplement this pathway. All membrane-localized enzymes are coloured dark green in the image. First, dihydroxyacetone phosphate (or glycerone phosphate) from glycolysis is used by the cytosolic enzyme glycerol-3-phosphate dehydrogenase [NAD(+)] to synthesize sn-glycerol 3-phosphate. Second, the mitochondrial outer membrane enzyme glycerol-3-phosphate acyltransferase esterifies an acyl-group to the sn-1 position of sn-glycerol 3-phosphate to form 1-acyl-sn-glycerol 3-phosphate (lysophosphatidic acid or LPA). Third, the enzyme 1-acyl-sn-glycerol-3-phosphate acyltransferase converts LPA into phosphatidic acid (PA or 1,2-diacyl-sn-glycerol 3-phosphate) by esterifying an acyl-group to the sn-2 position of the glycerol backbone. PA is then transferred to the inner mitochondrial membrane to continue cardiolipin synthesis. Fourth, magnesium-dependent phosphatidate cytidylyltransferase catalyzes the conversion of PA into CDP-diacylglycerol. Fifth, CDP-diacylglycerol--glycerol-3-phosphate 3-phosphatidyltransferase synthesizes phosphatidylglycerophosphate (PGP). Sixth, phosphatidylglycerophosphatase and protein-tyrosine phosphatase dephosphorylates PGP to form phosphatidylglycerol (PG). Last, cardiolipin synthase catalyzes the synthesis of cardiolipin by transferring a phosphatidyl group from a second CDP-diacylglycerol to PG.

Proteins
Probable glycerol-3-phosphate dehydrogenase 2 (gpdh-2, P34517); Probable cardiolipin synthase (CMP-forming) (crls-1, O01916); Uncharacterized protein (F13D11.3, Q19388); CDP-diacylglycerol--glycerol-3-phosphate 3-phosphatidyltransferase (pgs-1, Q9BL79); Phosphatidate cytidylyltransferase (cdgs-1, P53439); Putative 1-acyl-sn-glycerol-3-phosphate acyltransferase acl-1 (acl-1, Q93841); Probable glycerol-3-phosphate acyltransferase, mitochondrial (acl-6, Q22949)

Metabolites
CDP-DG(18:2(9Z,12Z)/20:0); CDP-DG(20:0/20:3(5Z,8Z,11Z)); CL(18:2(9Z,12Z)/20:0/20:0/20:3(5Z,8Z,11Z)); Coenzyme A; Cytidine monophosphate; Cytidine triphosphate; Dihydroxyacetone phosphate; Eicosanoyl-CoA; Glycerol 3-phosphate; Hydrogen Ion; LPA(18:2(9Z,12Z)/0:0); Linoleoyl-CoA; NAD; NADH; PA(18:2(9Z,12Z)/20:0); PG(18:2(9Z,12Z)/20:0); PGP(18:2(9Z,12Z)/20:0); Phosphate; Pyrophosphate; Water

Reactions and transport
1. NADH + Dihydroxyacetone phosphate + Hydrogen Ion => NAD + Glycerol 3-phosphate; enzyme: Glycerol-3-phosphate dehydrogenase [NAD(+)], cytoplasmic (gpdh-2)
2. Linoleoyl-CoA + Glycerol 3-phosphate => Coenzyme A + LPA(18:2(9Z,12Z)/0:0); enzyme: Probable glycerol-3-phosphate acyltransferase, mitochondrial (acl-6)
3. Eicosanoyl-CoA + LPA(18:2(9Z,12Z)/0:0) => Coenzyme A + PA(18:2(9Z,12Z)/20:0); enzyme: Putative 1-acyl-sn-glycerol-3-phosphate acyltransferase acl-1 (acl-1)
4. Transport: PA(18:2(9Z,12Z)/20:0) [Mitochondrial Outer Membrane] => PA(18:2(9Z,12Z)/20:0) [Mitochondrial Inner Membrane]
5. PA(18:2(9Z,12Z)/20:0) + Cytidine triphosphate => CDP-DG(18:2(9Z,12Z)/20:0) + Pyrophosphate; enzyme: Phosphatidate cytidylyltransferase (cdgs-1); EC 2.7.7.41
6. CDP-DG(18:2(9Z,12Z)/20:0) + Glycerol 3-phosphate => PGP(18:2(9Z,12Z)/20:0) + Cytidine monophosphate; enzyme: CDP-diacylglycerol--glycerol-3-phosphate 3-phosphatidyltransferase (pgs-1); EC 2.7.8.5
7. PGP(18:2(9Z,12Z)/20:0) + Water => PG(18:2(9Z,12Z)/20:0) + Phosphate; enzyme: Uncharacterized protein (F13D11.3)
8. PG(18:2(9Z,12Z)/20:0) + CDP-DG(20:0/20:3(5Z,8Z,11Z)) => Cytidine monophosphate + CL(18:2(9Z,12Z)/20:0/20:0/20:3(5Z,8Z,11Z)); enzyme: Probable cardiolipin synthase (CMP-forming) (crls-1)

Linked pathways
Glycolysis via Dihydroxyacetone phosphate

References
PMID 22409430, PMID 28978773, PMID 26121959, PMID 7906398, PMID 9851916, PMID 24449268